# Cardiolipin Biosynthesis CL(11:0/11:0/21:0/21:0) (SMP0606418)

Organism: Rattus norvegicus
Category: Metabolite Pathway / Metabolic
Propagated by homology from SMP0182665

## Summary
Cardiolipin (CL) is an important component of the inner mitochondrial membrane where it constitutes about 20% of the total lipid composition. It is essential for the optimal function of numerous enzymes that are involved in mitochondrial energy metabolism (Wikipedia). Cardiolipin biosynthesis occurs mainly in the mitochondria, but there also exists an alternative synthesis route for CDP-diacylglycerol that takes place in the endoplasmic reticulum. This second route may supplement this pathway. All membrane-localized enzymes are coloured dark green in the image. First, dihydroxyacetone phosphate (or glycerone phosphate) from glycolysis is used by the cytosolic enzyme glycerol-3-phosphate dehydrogenase [NAD(+)] to synthesize sn-glycerol 3-phosphate. Second, the mitochondrial outer membrane enzyme glycerol-3-phosphate acyltransferase esterifies an acyl-group to the sn-1 position of sn-glycerol 3-phosphate to form 1-acyl-sn-glycerol 3-phosphate (lysophosphatidic acid or LPA). Third, the enzyme 1-acyl-sn-glycerol-3-phosphate acyltransferase converts LPA into phosphatidic acid (PA or 1,2-diacyl-sn-glycerol 3-phosphate) by esterifying an acyl-group to the sn-2 position of the glycerol backbone. PA is then transferred to the inner mitochondrial membrane to continue cardiolipin synthesis. Fourth, magnesium-dependent phosphatidate cytidylyltransferase catalyzes the conversion of PA into CDP-diacylglycerol. Fifth, CDP-diacylglycerol--glycerol-3-phosphate 3-phosphatidyltransferase synthesizes phosphatidylglycerophosphate (PGP). Sixth, phosphatidylglycerophosphatase and protein-tyrosine phosphatase dephosphorylates PGP to form phosphatidylglycerol (PG). Last, cardiolipin synthase catalyzes the synthesis of cardiolipin by transferring a phosphatidyl group from a second CDP-diacylglycerol to PG. It requires a divalent metal cation cofactor.

## References
PMID 15057822, PMID 22673903, PMID 15489334, PMID 15632090